AGORA2 Streptococcus agalactiae MRI Z1 217: Fructose and mannose metabolism
Organism: Streptococcus agalactiae MRI Z1 217
16 reactions and 26 genes.

- ATP + Erythritol <=> ADP + D-Erythritol 4-phosphate in the cytosol. ATP:erythritol 4-phosphotransferase, encoded by glpK or SAG0165_RS15265.
- beta-D-fructofuranose 2,6-bisphosphate(4-) + H2O => D-Fructose 6-phosphate + phosphate in the cytosol. Fructose-2, 6-Bisphosphate 2-Phosphatase (EC 3.1.3.46), encoded by SAG0165_RS13035.
- ADP + D-Fructose 6-phosphate <=> AMP + D-Fructose 1,6-bisphosphate + H+ in the cytosol. ADP:D-fructose-6-phosphate 1-phosphotransferase, encoded by SAG0165_RS18890 or WP_000065855.1.
- D-Fructose 6-phosphate + ITP(3-) <=> D-Fructose 1,6-bisphosphate + H+ + IDP(3-) in the cytosol. ITP:D-fructose-6-phosphate 1-phosphotransferase, encoded by SAG0165_RS22400.
- D-Fructose 6-phosphate + phosphate => Acetyl phosphate + D-Erythrose 4-phosphate + H2O in the cytosol. D-Fructose-6-phosphate D-erythrose-4-phosphate-lyase (EC 4.1.2.22), encoded by SAG0165_RS22535.
- D-Mannose 6-phosphate <=> D-Fructose 6-phosphate in the cytosol. Mannose-6-Phosphate Isomerase (EC 5.3.1.8), encoded by WP_001294263.1 or SAG0165_RS13650 or SAG0165_RS23340.
- D-Fructose 6-phosphate + UTP => D-Fructose 1,6-bisphosphate + H+ + UDP in the cytosol. UTP:D-Fructose-6-Phosphate 1-Phosphotransferase, encoded by SAG0165_RS22400.
- ATP + L-fucose => ADP + L-Fucose 1-phosphate + H+ in the cytosol. Fucokinase (EC 2.7.1.52), encoded by SAG0165_RS20435 or WP_017771100.1 or SAG0165_RS12965 or WP_000640761.1.
- L-Rhamnulose 1-phosphate <=> Dihydroxyacetone phosphate + (S)-lactaldehyde in the cytosol. Rhamnulose-1-phosphate aldolase (EC 4.1.2.19), encoded by SAG0165_RS22535.
- D-Fructose 1-phosphate <=> Dihydroxyacetone phosphate + D-Glyceraldehyde in the cytosol. D-Fructose 1-Phosphate D-Glyceraldehyde-3-Phosphate-Lyase (EC 4.1.2.13), encoded by SAG0165_RS18930.
- ATP + D-Glyceraldehyde => ADP + Glyceraldehyde 3-phosphate + H+ in the cytosol. Triokinase (EC 2.7.1.28), encoded by SAG0165_RS21380 or SAG0165_RS0112630 or WP_000869904.1 or SAG0165_RS23845.
- H2O + NAD+ + Salicylaldehyde <=> 2 H+ + NADH + Salicylic acid, o-Hydroxybenzoic acid in the cytosol. salicylaldehyde:NAD+ oxidoreductase, encoded by SAG0165_RS23745 or WP_000542446.1.
- D-glucose <=> D-Fructose in the cytosol. xylose isomerase (EC 5.3.1.5), encoded by QOR44_RS02235 or SAG0165_RS20635.
- ATP + D-Fructose => ADP + D-Fructose 6-phosphate + H+ in the cytosol. Hexokinase (D-Fructose:ATP) (EC 2.7.1.1, 2.7.1.4), encoded by scrK or SAG0165_RS23335.
- ATP + D-Fructose => ADP + D-Fructose 1-phosphate + H+ in the cytosol. Ketohexokinase (EC 2.7.1.3), encoded by SAG0165_RS15665.
- D-Tagatose 6-phosphate + UTP <=> H+ + D-Tagatose 1,6-biphosphate + UDP in the cytosol. UTP:D-Tagatose 6-phosphate 1-phosphotransferase, encoded by SAG0165_RS22400.

Genes: SAG0165_RS18890, WP_000065855.1, glpK, SAG0165_RS15265, SAG0165_RS22535, SAG0165_RS18930, SAG0165_RS13035, SAG0165_RS20435, WP_017771100.1, SAG0165_RS12965, WP_000640761.1, scrK, SAG0165_RS23335, SAG0165_RS22400, SAG0165_RS15665, WP_001294263.1, SAG0165_RS13650, SAG0165_RS23340, SAG0165_RS23745, WP_000542446.1, SAG0165_RS21380, SAG0165_RS0112630, WP_000869904.1, SAG0165_RS23845, QOR44_RS02235, SAG0165_RS20635